# Carbapenem biosynthesis - Corynebacterium glutamicum AR1
KEGG pathway cgq00332
Organism: Corynebacterium glutamicum AR1 (Prokaryotes > Bacteria > Actinomycetota > Corynebacterium)
The steps and any description are KEGG's general ones. This genome's genes are matched to them by orthology.
Only part of this genome's gene assignments is listed here.
Class: Metabolism > Biosynthesis of other secondary metabolites

Carbapenems are broad-spectrum beta-lactam antibiotics, which are often considered as the antibiotics of last resort. A naturally occurring carbapenem, thienamycin, was first discovered in Streptomyces cattleya. This diagram shows how a simple carbapenem, carbapenem-3-carboxylate, is synthesized from malonyl-CoA and pyrroline-5-carboxylate. For structurally complex carbapenems, such as thienamycin, olivanic acid, epi-thienamycin and carbapenems of the OA-6129 group, uncertainty remains about the mechanism and timing for the inversion of the C-5 carbapenam bridgehead, the desaturation of the C-2/C-3 bond and the attachment of the C-2 and C-6 side chains.

Reactions:
- L-Glutamate => L-Glutamyl 5-phosphate. ATP + L-Glutamate <=> ADP + L-Glutamyl 5-phosphate (R00239, EC 2.7.2.11). Catalysed by glutamate 5-kinase: CGLAR1_11135.
- L-Glutamyl 5-phosphate => L-Glutamate 5-semialdehyde. L-Glutamate 5-semialdehyde + Orthophosphate + NADP+ <=> L-Glutamyl 5-phosphate + NADPH + H+ (R03313, EC 1.2.1.41). Catalysed by glutamate-5-semialdehyde dehydrogenase: CGLAR1_11125.
